SRR9206178.asm1 (Gibbons-Lab/2021_microbiome_course_data): Citric Acid Cycle
Organism: an organism or community that the file does not name
16 reactions and 21 genes.
The model file names no subsystems; reactions are grouped by the subsystem or pathway that their identifiers have in BiGG, VMH, KEGG or MetaCyc, so a group may be only a fragment of its pathway.

- Coenzyme A + S Succinyldihydrolipoamide -> Dihydrolipoamide + Succinyl-CoA in the cytosol. Oxoglutarate dehydrogenase (dihydrolipoamide S-succinyltransferase) (EC 2.3.1.61), encoded by k141_51_68. MetaNetX MNXR95656.
- ATP + Coenzyme A + Succinate <-> ADP + Phosphate + Succinyl-CoA in the cytosol. Succinyl-CoA synthetase (ADP-forming) (EC 6.2.1.5), encoded by k141_4_48 or (k141_17_395 and k141_17_396). Rhea 17661, 17662; KEGG R00405; MetaNetX MNXR104635.
- Flavin adenine dinucleotide reduced + Fumarate -> Flavin adenine dinucleotide oxidized + Succinate in the cytosol. FRD (EC 1.3.5.1), encoded by k141_4_52. Rhea 30343, 30344; KEGG R00408; MetaNetX MNXR99636.
- Fumarate + Menaquinol 8 -> Menaquinone 8 + Succinate in the cytosol. Fumarate reductase, encoded by k141_4_110 or k141_4_52. Rhea 29215, 29216; MetaNetX MNXR99637.
- 2-Demethylmenaquinol 8 + Fumarate -> 2-Demethylmenaquinone 8 + Succinate in the cytosol. Fumarate reductase (EC 1.3.99.1), encoded by k141_4_110 or k141_4_52. MetaNetX MNXR99639.
- Fumarate + H2O <-> L-Malate in the cytosol. Fumarase (EC 4.2.1.2), encoded by k141_32_6 or k141_57_54. Rhea 12460, 12461; KEGG R01082; MetaNetX MNXR99705.
- L-Malate + Nicotinamide adenine dinucleotide <-> H+ + Nicotinamide adenine dinucleotide - reduced + Oxaloacetate in the cytosol. Malate dehydrogenase (EC 1.1.1.299, 1.1.1.37), encoded by k141_41_147. Rhea 21432, 21433; KEGG R00342; MetaNetX MNXR101439.
- Acetyl-CoA + H2O + Oxaloacetate -> Citrate + Coenzyme A + H+ in the cytosol. Citrate synthase (EC 2.3.3.1, 2.3.3.16, 2.3.3.3), encoded by k141_58_287. Rhea 16845, 16846; KEGG R00351; MetaNetX MNXR96920.
- Citrate <-> Isocitrate in the cytosol. Aconitate hydratase (EC 4.2.1.3), encoded by k141_58_289 or (k141_33_93 and k141_33_95). Rhea 10336, 10337; KEGG R01324; MetaNetX MNXR95384.
- Cis-Aconitate + H2O <-> Isocitrate in the cytosol. Aconitase (half-reaction B, Isocitrate hydro-lyase) (EC 4.2.1.3), encoded by k141_58_289. Rhea 22144, 22145; KEGG R01900; MetaNetX MNXR95387.
- Isocitrate + Nicotinamide adenine dinucleotide phosphate <-> 2-Oxoglutarate + CO2 + Nicotinamide adenine dinucleotide phosphate - reduced in the cytosol. Isocitrate dehydrogenase (NADP) (EC 1.1.1.42), encoded by k141_58_288. Rhea 19629, 19630; KEGG R00267; MetaNetX MNXR100781.
- 2-Oxoglutarate + Coenzyme A + Nicotinamide adenine dinucleotide -> CO2 + Nicotinamide adenine dinucleotide - reduced + Succinyl-CoA in the cytosol. 2-Oxogluterate dehydrogenase (EC 1.2.1.52, 1.2.4.2, 1.8.1.4, 2.3.1.61), encoded by k141_29_33 or k141_4_50 or k141_51_66 or (k141_4_50 and k141_51_66) or (k141_4_50 and k141_51_68) or (k141_51_66 and k141_51_68). Rhea 27786, 27787; KEGG R08549; MetaNetX MNXR95655.
- 2-Oxoglutarate + Coenzyme A + 2 Oxidized ferredoxin -> CO2 + 2 Reduced ferredoxin + H+ + Succinyl-CoA in the cytosol. MNXR84838, encoded by k141_23_29 and k141_23_30.
- 2-Oxoglutarate + H+ -> CO2 + Succinic semialdehyde in the cytosol. 2 oxoglutarate decarboxylase (EC 4.1.1.71), encoded by k141_29_150 or k141_33_42. Rhea 10524, 10525; KEGG R00272; MetaNetX MNXR102243.
- Citrate <-> Cis-Aconitate + H2O in the cytosol. Aconitase (half-reaction A, Citrate hydro-lyase) (EC 4.2.1.3), encoded by k141_58_289. Rhea 10228, 10229; KEGG R01325; MetaNetX MNXR95386.
- Flavin adenine dinucleotide reduced + Fumarate -> Flavin adenine dinucleotide oxidized + Succinate in the cytosol. Succinate dehydrogenase (EC 1.3.5.1), encoded by k141_4_110 or k141_4_52. Rhea 30343, 30344; KEGG R00408; MetaNetX MNXR99636.

Genes: k141_58_289, k141_33_93, k141_33_95, k141_29_33, k141_4_50, k141_51_66, k141_51_68, k141_58_287, k141_4_52, k141_4_110, k141_32_6, k141_57_54, k141_58_288, k141_23_29, k141_23_30, k141_41_147, k141_29_150, k141_33_42, k141_4_48, k141_17_395, k141_17_396